bg11-EX_photon_e127.48-EX_fe2_e6.61eminus05-EX_fe3_e6.02eminus05-wt_28h_mv_30Context_Model (extrevaro/e-merlin): genome-scale metabolic model of an organism or community that the file does not name
File bg11-EX_photon_e127.48-EX_fe2_e6.61eminus05-EX_fe3_e6.02eminus05-wt_28h_mv_30Context_Model.xml in the GitHub repository extrevaro/e-merlin.

The model has 653 reactions, 795 metabolites and 620 genes. Metabolites by compartment: cytosol 680, periplasm 56, extracellular space 49, thylakoid lumen 10.
The model file names no subsystems; reactions are grouped by the subsystem or pathway that their identifiers have in BiGG, VMH, KEGG or MetaCyc, so a group may be only a fragment of its pathway.

Subsystems (reactions, genes):
- Cell Envelope Biosynthesis: 68, 30
- Cofactor and Prosthetic Group Biosynthesis: 65, 67
- Nucleotide Salvage Pathway: 32, 24
- Fatty acid biosynthesis: 30, 9
- Glycerophospholipid metabolism: 25, 7
- Arginine and proline metabolism: 24, 19
- Galactolipids metabolism: 23, 2
- Porphyrin and chlorophyll metabolism: 20, 19
- Exchange and demand reactions: 19, 0
- Purine and Pyrimidine Biosynthesis: 18, 19
- Glycolysis / Gluconeogenesis: 18, 30
- Transport, Outer Membrane Porin: 18, 5
- Tyrosine, Tryptophan, and Phenylalanine Metabolism: 17, 20
- Alternate Carbon Metabolism: 16, 19
- Valine, leucine, and isoleucine metabolism: 16, 13
- Carotenoid biosynthesis: 13, 7
- Inorganic Ion Transport and Metabolism: 12, 46
- Threonine and Lysine Metabolism: 11, 11
- Histidine metabolism: 11, 13
- Folate Metabolism: 11, 10
- Sulfolipid Biosynthesis: 10, 2
- Oxidative Phosphorylation: 9, 24
- Pentose phosphate pathway: 9, 10
- Photosynthesis: 8, 82
- Transport, Inner Membrane: 8, 19
- Ubiquinone and other pterpenoids biosynthesis: 7, 5
- Transport: 7, 28
- Citric Acid Cycle: 6, 7
- tRNA charging: 6, 7
- Cysteine Metabolism: 6, 7
- Nitrogen metabolism: 5, 5
- Methionine Metabolism: 5, 3
- Lipopolysaccharide Biosynthesis / Recycling: 5, 5
- Alanine and Aspartate Metabolism: 4, 5
- Pyruvate metabolism: 4, 4
- Membrane Lipid Metabolism: 4, 8
- Vitamins and Cofactor Biosynthesis: 4, 2
- Terpenoid backbone biosynthesis: 3, 2
- Glyoxylate Metabolism: 3, 6
- Glutamate metabolism: 3, 4
- Methylglyoxal Metabolism: 3, 4
- Glycine and Serine Metabolism: 3, 3
- Anaplerotic Reactions: 3, 3
- Tyrosine metabolism: 2, 2
- Amino Acid Metabolism: 2, 2
- cyanophycin metabolism: 2, 2
- Fructose and mannose metabolism: 2, 4
- Riboflavin metabolism: 2, 2
- Central Metabolism: 2, 3
- NAD Metabolism: 2, 2
- Nucleotides: 2, 2
- Cofactor biosynthesis: Vitamin B12: 2, 4
- Peptidoglycan biosynthesis: 2, 3
- Polyprenyl Metabolism: 2, 1
- Glyoxylate and dicarboxylate metabolism: 2, 2
- Transport: Thylakoid Membrane: 2, 1
- Glycogen and sucrose metabolism: 2, 2
- Starch and sucrose metabolism: 2, 2
- Steroid biosynthesis: 2, 1
- beta-Alanine metabolism: 1, 1
- Tryptophan metabolism: 1, 1
- ROS Detoxification: 1, 1
- Cofactor and Prosthetic Group Biosynthesis, Porphyrin and Chlorophyll Metabolism: 1, 2
- Nucleotide Metabolism: 1, 1
- IMP Biosynthesis: 1, 2
- Folate biosynthesis: 1, 1
- Glycerolipid metabolism: 1, 1
- Glutathione metabolism: 1, 2
- Cholesterol metabolism: 1, 1
- Butanoate metabolism: 1, 2
- Heme Degradation: 1, 2
- Inositol phosphate metabolism: 1, 2
- Purine metabolism: 1, 1
- Tetrahydrobiopterin: 1, 1
- Carbon fixation: 1, 2
- Sulfur Cysteine and methionine metabolism: 1, 1
- PHB byosynthesis: 1, 2
- Terpenoid Biosynthesis: 1, 1
- UREA CYCLE: 1, 7
- Phylloquinone biosynthesis: 1, 1
- Intracellular source/sink: 1, 0
- Biomass and maintenance functions: 1, 0
- Calvin cycle/Pentose phosphate pathway: 1, 1
- Amino acid metabolism: Cysteine and Methionine metabolism: 1, 1
- Intracellular demand: 1, 0
- Phenylalanine metabolism: 1, 1
- Urea cycle/amino group metabolism: 1, 1
- Reactions with no subsystem: 1, 2

Biomass reaction Autotrophic Biomass Ecuation: 48.7499 H2O [cytosol] + 53.4862 ATP C10H12N5O13P3 [cytosol] + 0.000335 Nicotinamide adenine dinucleotide phosphate - reduced [cytosol] + 0.00011167 Nicotinamide adenine dinucleotide phosphate [cytosol] + 0.23149 L-Aspartate [cytosol] + 4.4667e-05 Nicotinamide adenine dinucleotide - reduced [cytosol] + 0.0017867 Nicotinamide adenine dinucleotide [cytosol] + 0.03327 Putrescine [cytosol] + 0.13259 GTP C10H12N5O14P3 [cytosol] + 0.000279 Acetyl-CoA [cytosol] + 0.0034222 Beta-Carotene [cytosol] + 3.1267e-05 Malonyl CoA C24H33N7O19P3S [cytosol] + 0.0029056 Zeaxanthin [cytosol] + 0.0025182 Echinenone [cytosol] + 0.27871 L-Glutamate [cytosol] + 0.000223 S-Adenosyl-L-methionine [cytosol] + 0.0001675 Coenzyme A [cytosol] + 0.090279 L-Methionine [cytosol] + 0.000223 10-Formyltetrahydrofolate [cytosol] + 0.00022333 Riboflavin C17H20N4O6 [cytosol] + 0.00022333 5,6,7,8-Tetrahydrofolate [cytosol] + 0.01136 Ammonium [cytosol] + 0.39075 L-Alanine [cytosol] + 0.25602 L-Glutamine [cytosol] + 0.021191 Chlorophyll a [cytosol] + 0.000223 Adenosylcobalamin [cytosol] + 0.0030293 Co2+ [cytosol] + 0.0015338 Digalactosyl-diacylglycerol(n-C16 1) [cytosol] + 7.8137e-05 1,2-Diacyl-3-beta-D-galactosyl-sn-glycerol (n-C18 0) [cytosol] + 0.0003552 Digalactosyl-diacylglycerol(n-C18 0) [cytosol] + 0.00072349 1,2-Diacyl-3-beta-D-galactosyl-sn-glycerol (n-C18 1) [cytosol] + 0.00046418 Digalactosyl-diacylglycerol(n-C18 1) [cytosol] + 0.00072349 1,2-Diacyl-3-beta-D-galactosyl-sn-glycerol (n-C18 1) [cytosol] + 0.13735 UTP C9H11N2O15P3 [cytosol] + 0.00046418 Digalactosyl-diacylglycerol(n-C18 1) [cytosol] + 0.1241 CTP C9H12N3O14P3 [cytosol] + 0.0096572 1,2-Diacyl-3-beta-D-galactosyl-sn-glycerol (n-C18 2) [cytosol] + 0.0053017 Digalactosyl-diacylglycerol(n-C18 2) [cytosol] + 0.014397 1,2-Diacyl-3-beta-D-galactosyl-sn-glycerol (n-C18 3) [cytosol] + 0.011532 Digalactosyl-diacylglycerol(n-C18 3) [cytosol] + 7.2349e-05 1,2-Diacyl-3-beta-D-galactosyl-sn-glycerol (n-C18 3) [cytosol] + 0.00015136 Digalactosyl-diacylglycerol(n-C18 3) [cytosol] + 0.00043409 1,2-Diacyl-3-beta-D-galactosyl-sn-glycerol (n-C18 4) [cytosol] + 0.000223 Chorismate [cytosol] + 0.00062563 Digalactosyl-diacylglycerol(n-C18 4) [cytosol] + 0.045834 L-Cysteine [cytosol] + 0.23195 L-Arginine [cytosol] + 0.1926 L-Lysine [cytosol] + 0.18658 L-Asparagine [cytosol] + 0.33982 Glycine [cytosol] + 0.0002233 5,10-Methylenetetrahydrofolate [cytosol] + 0.21031 Glycogen C6H10O5 [cytosol] + 0.024022 DCTP C9H12N3O13P3 [cytosol] + 0.030329 1,2-Diacyl-3-beta-D-galactosyl-sn-glycerol (n-C16) [cytosol] + 0.020767 Digalactosyl-diacylglycerol(n-C16) [cytosol] + 0.0017653 1,2-Diacyl-3-beta-D-galactosyl-sn-glycerol (n-C16 1) [cytosol] + 0.000223 Reduced glutathione [cytosol] + 0.0075733 Magnesium [cytosol] + 0.006816 Fe2+ [cytosol] + 0.00022333 Protoheme C34H30FeN4O4 [cytosol] + 0.000223 Heme O C49H56FeN4O5 [cytosol] + 0.0002233 Flavin adenine dinucleotide oxidized [cytosol] + 0.000223 Heme A C49H55FeN4O6 [cytosol] + 0.085649 L-Histidine [cytosol] + 0.024092 DGTP C10H12N5O13P3 [cytosol] + 0.026402 DTTP C10H13N2O14P3 [cytosol] + 0.026311 DATP C10H12N5O12P3 [cytosol] + 0.0016142 Gamma-Carotene [cytosol] + 0.28889 L-Isoleucine [cytosol] + 0.23611 L-Proline [cytosol] + 0.26713 L-Serine [cytosol] + 0.52501 L-Leucine [cytosol] + 0.025228 Peptidoglycan subunit of Synechocystis sp. PCC8603 [periplasm] + 0.025228 Lipid A Disaccharide [cytosol] + 5.353e-05 Undecaprenyl diphosphate [cytosol] + 0.0079965 Phosphatidylglycerol (dihexadecanoyl, n-C16:0) [cytosol] + 0.000223 5-Methyltetrahydrofolate [cytosol] + 0.00013632 Phosphatidylglycerol (dihexadec-9-enoyl, n-C16:1) [cytosol] + 0.00027416 Phosphatidylglycerol (dioctadecanoyl, n-C18:0) [cytosol] + 0.00051025 Phosphatidylglycerol (dioctadec-11-enoyl, n-C18:1) [cytosol] + 0.00051025 Phosphatidylglycerol (dioctadec-9-enoyl, n-C18 1) [cytosol] + 0.0051823 Phosphatidylglycerol (dioctadec-9-12-dienoyl, n-C18 2) [cytosol] + 1e-06 Phosphatidylglycerol (dioctadec-6-9-12-trienoyl, n-C18 3) [cytosol] + 0.0012947 Phosphatidylglycerol (dioctadec-9-12-15-trienoyl, n-C18 3) [cytosol] + 0.003787 Sulfate [cytosol] + 1e-06 Phosphatidylglycerol (dioctadec-6-9-12-15-tetraenoyl, n-C18 4) [cytosol] + 0.18473 L-Phenylalanine [cytosol] + 0.31019 L-Valine [cytosol] + 0.0067443 Spermidine [cytosol] + 0.0016444 Phylloquinone [cytosol] + 0.023887 Sulfoquinovosyldiacylglycerol (n-C16 0) [cytosol] + 0.0027596 Sulfoquinovosyldiacylglycerol (n-C16 1) [cytosol] + 0.00025246 Sulfoquinovosyldiacylglycerol (n-C18 3) [cytosol] + 0.00052434 Sulfoquinovosyldiacylglycerol (n-C18 0) [cytosol] + 0.0030684 Sulfoquinovosyldiacylglycerol (n-C18 1) [cytosol] + 0.0030684 Sulfoquinovosyldiacylglycerol (n-C18 1) [cytosol] + 0.0081564 Sulfoquinovosyldiacylglycerol (n-C18 2) [cytosol] + 0.00034956 Sulfoquinovosyldiacylglycerol (n-C18 3) [cytosol] + 1e-06 Sulfoquinovosyldiacylglycerol (n-C18 4) [cytosol] + 0.003787 Sodium [cytosol] + 9.8267e-05 Succinyl-CoA [cytosol] + 0.25278 L-Threonine [cytosol] + 0.13426 L-Tyrosine [cytosol] + 1.4478e-05 Gamma-Tocopherol [cytosol] + 0.00026324 Alpha-Tocopherol [cytosol] + 0.00022376 Delta-Tocopherol [cytosol] + 1.4478e-05 Beta-Tocopherol [cytosol] + 0.1692 Potassium [cytosol] + 0.071297 L-Tryptophan [cytosol] + 0.0030293 Molybdate [cytosol] + 0.006816 Iron (Fe3+) [cytosol] + 0.003029 Manganese [cytosol] + 0.003008 Copper [cytosol] + 0.003008 Zinc [cytosol] + 0.004512 Calcium [cytosol] => 53.35 ADP C10H12N5O10P2 [cytosol] + 53.35 H+ [cytosol] + 0.63107 Diphosphate [cytosol] + 53.3462 Phosphate [cytosol]